A KEGG organism pathway
Organism: Pseudomonas aeruginosa PAO1-VE13 (Prokaryotes > Bacteria > other Gammaproteobacteria > Pseudomonas)
Genes are placed on KEGG's reference pathway by orthology. The organism may not use every step.

Genes
  rppH (N297_345): RNA pyrophosphohydrolase [K08311; EC 3.6.1.-]
  N297_3081: ribonuclease, Rne/Rng family domain protein [K08300; EC 3.1.26.12]
  N297_3987: hypothetical protein [K03732; EC 5.6.2.7]
  eno (N297_3759): phosphopyruvate hydratase [K01689; EC 4.2.1.11]
  pnp (N297_4904): polyribonucleotide nucleotidyltransferase [K00962; EC 2.7.7.8]
  N297_4079: hypothetical protein [K11927; EC 5.6.2.7]
  N297_439: DEAD/DEAH box helicase family protein [K11927; EC 5.6.2.7]
  rnr (N297_5107): ribonuclease R [K12573; EC 3.1.13.1]
  N297_2942: DEAD/DEAH box helicase family protein [K05592; EC 5.6.2.7]
  recQ (N297_3463): ATP-dependent DNA helicase RecQ [K03654; EC 5.6.2.4]
  rho (N297_5418): transcription termination factor Rho [K03628]
  dnaK (N297_4926): chaperone protein DnaK [K04043]
  groL (N297_4530): chaperonin GroL [K04077; EC 5.6.1.7]
  hfq (N297_5116): RNA chaperone Hfq [K03666]
  ppk1 (N297_5420): polyphosphate kinase 1 [K00937; EC 2.7.4.1]
  ppk2 (N297_147): polyphosphate kinase 2 [K22468; EC 2.7.4.34]
  ppk2 (N297_2500): polyphosphate kinase 2 [K22468; EC 2.7.4.34]
  pcnB (N297_4891): poly(A) polymerase family protein [K00970; EC 2.7.7.19]

Name of this pathway: RNA degradation - Pseudomonas aeruginosa PAO1-VE13
KEGG pathway paev03018
Class: Genetic Information Processing > Folding, sorting and degradation
